Lactobacillus parabuchneri strain FAM23281 (Tjmoutinho/Lactobacillus): Lysine degradation
Organism: Lentilactobacillus parabuchneri
3 reactions and 2 genes.
The model file names no subsystems; reactions are grouped by the subsystem or pathway that their identifiers have in BiGG, VMH, KEGG or MetaCyc, so a group may be only a fragment of its pathway.

reaction | equation | compartment | EC | gene rule | PMID
rxn02170_c: L-3-Aminobutyryl-CoA ammonia-lyase | L-3-Aminobutyryl-CoA ⇌ NH3 + H+ + Crotonyl-CoA | cytosol | 4.3.1.14 | 152331__SBML_DOT!SBML_DOT__peg_._1053 | -
rxn02916_c: 6-Amino-2-oxohexanoate cyclation | 2-Oxo-6-aminocaproate → H2O + H+ + delta1-Piperideine-2-carboxylate | cytosol | - | - | -
rxn00314_c: N2-(D-1-carboxylethyl)-L-lysine:NADP+ oxidoreductase (L-lysine-forming) | H2O + NADP + Lysopine ⇌ NADPH + Pyruvate + L-Lysine + H+ | cytosol | 1.5.1.16 | 152331__SBML_DOT!SBML_DOT__peg_._1847 | -

Genes: 152331__SBML_DOT!SBML_DOT__peg_._1053, 152331__SBML_DOT!SBML_DOT__peg_._1847